iCBI665 (TrinhLab/ctherm-gem): Phenylalanine, tyrosine and tryptophan biosynthesis
Organism: an organism or community that the file does not name
8 reactions and 12 genes.
The model file names no subsystems; reactions are grouped by the subsystem or pathway that their identifiers have in BiGG, VMH, KEGG or MetaCyc, so a group may be only a fragment of its pathway.

- 5 O 1 Carboxyvinyl 3 phosphoshikimate -> Chorismate + Phosphate in the cytosol_0. 5 O 1 Carboxyvinyl 3 phosphoshikimate phosphate lyase chorismate forming (EC 4.2.3.5), encoded by CLO1313_RS07535_CDS_1 [CLO1313_RS07535].
- D Erythrose4 phosphate + H2O + Phosphoenolpyruvate -> DAHP + Phosphate in the cytosol_0. Phosphoenolpyruvate D erythrose 4 phosphate C 1 carboxyvinyltransferase phosphate hydrolysing 2 carboxy 2 oxoethyl forming (EC 2.5.1.54), encoded by CLO1313_RS12505_CDS_1 [CLO1313_RS12505] or CLO1313_RS06795_CDS_1 [CLO1313_RS06795].
- Indoleglycerol phosphate + L Serine -> Glyceraldehyde3 phosphate + H2O + L Tryptophan in the cytosol_0. L serine hydro lyase adding 1 C indol 3 ylglycerol 3 phosphate L tryptophan and glyceraldehyde 3 phosphate forming (EC 4.2.1.20), encoded by CLO1313_RS04305_CDS_1 [CLO1313_RS04305] or CLO1313_RS04300_CDS_1 [CLO1313_RS04300] or CLO1313_RS05330_CDS_1 [CLO1313_RS05330].
- 5 Dehydroquinate <-> 3 Dehydroshikimate + H2O in the cytosol_0. 3 Dehydroquinate hydro lyase (EC 4.2.1.10), encoded by CLO1313_RS06945_CDS_1 [CLO1313_RS06945].
- 3 Dehydroshikimate + H plus + NADPH -> NADP + Shikimate in the cytosol_0. Shikimate NADP plus 3 oxidoreductase (EC 1.1.1.25, 1.1.1.282), encoded by CLO1313_RS06920_CDS_1 [CLO1313_RS06920].
- ATP + Shikimate -> ADP + H plus + 3 phosphoshikimate in the cytosol_0. ATP shikimate 3 phosphotransferase (EC 2.7.1.71), encoded by CLO1313_RS00360_CDS_1 [CLO1313_RS00360] or CLO1313_RS07540_CDS_1 [CLO1313_RS07540].
- Pretyrosine + H plus -> CO2 + H2O + L Phenylalanine in the cytosol_0. L arogenate hydro lyase decarboxylating L phenylalanine forming (EC 4.2.1.51, 4.2.1.91), encoded by CLO1313_RS14905_CDS_1 [CLO1313_RS14905].
- N 5 phosphoribosyl anthranilate <-> 1 2 carboxyphenylamino 1 deoxyribulose 5 phosphate in the cytosol_0. N 5 Phospho beta D ribosylanthranilate ketol isomerase (EC 5.3.1.24), encoded by CLO1313_RS06835_CDS_1 [CLO1313_RS06835].

Genes: CLO1313_RS14905_CDS_1, CLO1313_RS07535_CDS_1, CLO1313_RS12505_CDS_1, CLO1313_RS06795_CDS_1, CLO1313_RS06920_CDS_1, CLO1313_RS04305_CDS_1, CLO1313_RS04300_CDS_1, CLO1313_RS05330_CDS_1, CLO1313_RS06945_CDS_1, CLO1313_RS06835_CDS_1, CLO1313_RS00360_CDS_1, CLO1313_RS07540_CDS_1